A KEGG organism pathway
Organism: Streptococcus agalactiae ILRI005 (Prokaryotes > Bacteria > Bacilli > Streptococcus)
The steps and any description are KEGG's general ones. This genome's genes are matched to them by orthology.

Reactions:
L-Selenocysteine => L-Alanine + Hydrogen selenide. L-Selenocysteine + Reduced acceptor <=> Hydrogen selenide + L-Alanine + Acceptor (R03599, EC 4.4.1.16). Catalysed by cysteine desulfurase / selenocysteine lyase: MSA_2080.
L-Selenocystathionine => Selenohomocysteine. L-Selenocystathionine + H2O <=> Selenohomocysteine + Ammonia + Pyruvate (R04941, EC 4.4.1.13). Catalysed by cysteine-S-conjugate beta-lyase: MSA_17140.
Selenohomocysteine => L-Selenomethionine. Selenohomocysteine + 5-Methyltetrahydropteroyltri-L-glutamate <=> L-Selenomethionine + Tetrahydropteroyltri-L-glutamate (R09365, EC 2.1.1.13, 2.1.1.14). Catalysed by 5-methyltetrahydropteroyltriglutamate--homocysteine methyltransferase: MSA_21070; methionine synthase / methylenetetrahydrofolate reductase (NADH): MSA_21060.
L-Selenomethionine => Selenomethionyl-tRNA(Met). ATP + L-Selenomethionine + tRNA(Met) <=> AMP + Diphosphate + Selenomethionyl-tRNA(Met) (R04773, EC 6.1.1.10). Catalysed by methionyl-tRNA synthetase: MSA_16850.
Selenite => Hydrogen selenide. Hydrogen selenide + 3 NADP+ + 3 H2O <=> Selenite + 3 NADPH + 5 H+ (R03596, EC 1.8.1.9). Catalysed by thioredoxin reductase (NADPH): MSA_3600.
Methylselenic acid => Methaneselenol. 2 NADPH + 2 H+ + Methylselenic acid <=> 2 NADP+ + 2 H2O + Methaneselenol (R09372, EC 1.8.1.9). Catalysed by thioredoxin reductase (NADPH): MSA_3600.

This pathway is Selenocompound metabolism - Streptococcus agalactiae ILRI005.
KEGG pathway sagi00450
Class: Metabolism > Metabolism of other amino acids
